Pathway: Biosynthesis of secondary metabolites - Enterococcus faecalis V583 (part 2 of 2)
KEGG pathway efa01110
Organism: Enterococcus faecalis V583 (Prokaryotes > Bacteria > Bacilli > Enterococcus)
Derived from the reference map by orthology, which does not show that the pathway is active here.

Further reactions
2-Oxoglutarate <=> Succinyl-CoA. 2-Oxoglutarate + CoA + NAD+ <=> Succinyl-CoA + CO2 + NADH + H+ (R08549, EC 1.2.1.105). Catalysed by dihydrolipoyl dehydrogenase: lpdA, bkdD.
L-Glutamate <=> 2-Oxoglutarate. 2 L-Glutamate + NADP+ <=> L-Glutamine + 2-Oxoglutarate + NADPH + H+ (R00114, EC 1.4.1.13). Catalysed by glutamate synthase (NADPH) small chain: gltA (EF2560).
L-Glutamate <=> L-Glutamyl 5-phosphate. ATP + L-Glutamate <=> ADP + L-Glutamyl 5-phosphate (R00239, EC 2.7.2.11). Catalysed by glutamate 5-kinase: proB (EF0038).
3-Phospho-D-glycerate <=> 3-Phospho-D-glyceroyl phosphate. ATP + 3-Phospho-D-glycerate <=> ADP + 3-Phospho-D-glyceroyl phosphate (R01512, EC 2.7.2.3). Catalysed by phosphoglycerate kinase: pgk (EF1963).
L-Serine <=> Pyruvate. L-Serine <=> Pyruvate + Ammonia (R00220, EC 4.3.1.17). Catalysed by L-serine dehydratase: sdhB-1 (EF0098), sdhA-1 (EF0099), sdhB-2 (EF2721), sdhA-2 (EF2722).
L-Cystathionine <=> L-Homocysteine. L-Cystathionine + H2O <=> L-Homocysteine + Ammonia + Pyruvate (R01286, EC 4.4.1.13). Catalysed by cysteine-S-conjugate beta-lyase: metC (EF0290); cysteine-S-conjugate beta-lyase: EF0029, EF2895.
2-Oxo-5-methylthiopentanoic acid <=> Homomethionine. 2-Oxo-5-methylthiopentanoic acid + L-Amino acid <=> Homomethionine + 2-Oxo acid (R08622, EC 2.6.1.-). Catalysed by branched-chain amino acid aminotransferase: ilvE.
D-Glycerate <=> 2-Phospho-D-glycerate. D-Glycerate + ATP <=> 2-Phospho-D-glycerate + ADP (R08572, EC 2.7.1.165). Catalysed by glycerate 2-kinase: EF2646.
2-Phospho-D-glycerate <=> Phosphoenolpyruvate. 2-Phospho-D-glycerate <=> Phosphoenolpyruvate + H2O (R00658, EC 4.2.1.11). Catalysed by enolase 1/2/3: eno (EF1961).
2-Phospho-D-glycerate <=> 3-Phospho-D-glycerate (R01518, EC 5.4.2.11). Catalysed by 2,3-bisphosphoglycerate-dependent phosphoglycerate mutase: gpm (EF0195).
Ammonia <=> Carbamoyl phosphate. ATP + Ammonia + HCO3- <=> ADP + Carbamoyl phosphate + H2O (R00150, EC 2.7.2.2). Catalysed by carbamate kinase: arcC-1 (EF0106), arcC-2 (EF0386), arcC-3 (EF0735), arcC-4 (EF2575).
Ammonia <=> L-Glutamine. L-Glutamine + H2O <=> L-Glutamate + Ammonia (R00256, EC 3.5.1.2, 6.3.5.5). Catalysed by carbamoyl-phosphate synthase large subunit: pyraB; carbamoyl-phosphate synthase small subunit: pyraA; phosphoribosylformylglycinamidine synthase subunit PurQ / glutaminase: purQ (EF1783).
L-Proline <=> (S)-1-Pyrroline-5-carboxylate. L-Proline + NAD+ <=> (S)-1-Pyrroline-5-carboxylate + NADH + H+ (R01248, EC 1.5.1.2). Catalysed by pyrroline-5-carboxylate reductase: EF0961, EF2424.
L-Proline <=> (S)-1-Pyrroline-5-carboxylate. L-Proline + NADP+ <=> (S)-1-Pyrroline-5-carboxylate + NADPH + H+ (R01251, EC 1.5.1.2). Catalysed by pyrroline-5-carboxylate reductase: EF0961, EF2424.
ATP + Glycerol <=> ADP + sn-Glycerol 3-phosphate (R00847, EC 2.7.1.30). Catalysed by glycerol kinase: glpK (EF1929).
Links Glycerol and Glycerone. Glycerol + NAD+ <=> Glycerone + NADH + H+ (R01034, EC 1.1.1.6). Catalysed by glycerol dehydrogenase: gldA (EF1358).
Links D-Glyceraldehyde and D-Glycerate. D-Glyceraldehyde + NAD+ + H2O <=> D-Glycerate + NADH + H+ (R01752, EC 1.2.1.3). Catalysed by aldehyde dehydrogenase (NAD+): EF0253.
Phosphatidate <=> CDP-diacylglycerol. CTP + Phosphatidate <=> Diphosphate + CDP-diacylglycerol (R01799, EC 2.7.7.41). Catalysed by phosphatidate cytidylyltransferase: cdsA (EF2494).
Phosphatidate <=> 1-Acyl-sn-glycerol 3-phosphate. Phosphatidate + CoA <=> 1-Acyl-sn-glycerol 3-phosphate + Acyl-CoA (R02241, EC 2.3.1.51). Catalysed by 1-acyl-sn-glycerol-3-phosphate acyltransferase: EF2691.
1,2-Diacyl-sn-glycerol <=> Phosphatidate. ATP + 1,2-Diacyl-sn-glycerol <=> ADP + Phosphatidate (R02240, EC 2.7.1.107). Catalysed by diacylglycerol kinase (ATP): EF0727.
ADP <=> ATP. ATP + NDP <=> ADP + Nucleoside triphosphate (R00331, EC 2.7.4.6). Catalysed by nucleoside-diphosphate kinase: EF1036.
L-Glutamate 5-semialdehyde <=> L-Glutamyl 5-phosphate. L-Glutamate 5-semialdehyde + Orthophosphate + NADP+ <=> L-Glutamyl 5-phosphate + NADPH + H+ (R03313, EC 1.2.1.41). Catalysed by glutamate-5-semialdehyde dehydrogenase: proA (EF0037).
sn-Glycerol 3-phosphate <=> Glycerone phosphate. sn-Glycerol 3-phosphate + NAD+ <=> Glycerone phosphate + NADH + H+ (R00842, EC 1.1.1.94). Catalysed by glycerol-3-phosphate dehydrogenase (NAD(P)+): gpsA (EF1747).
sn-Glycerol 3-phosphate <=> Glycerone phosphate. sn-Glycerol 3-phosphate + NADP+ <=> Glycerone phosphate + NADPH + H+ (R00844, EC 1.1.1.94). Catalysed by glycerol-3-phosphate dehydrogenase (NAD(P)+): gpsA.
sn-Glycerol 3-phosphate <=> Glycerone phosphate. sn-Glycerol 3-phosphate + Oxygen <=> Glycerone phosphate + Hydrogen peroxide (R00846, EC 1.1.3.21). Catalysed by alpha-glycerophosphate oxidase: EF1928.
sn-Glycerol 3-phosphate <=> 1-Acyl-sn-glycerol 3-phosphate. Acyl phosphate + sn-Glycerol 3-phosphate <=> 1-Acyl-sn-glycerol 3-phosphate + Orthophosphate (R12241, EC 2.3.1.275). Catalysed by acyl phosphate:glycerol-3-phosphate acyltransferase: EF1643.
D-Ribulose 5-phosphate <=> D-Xylulose 5-phosphate (R01529, EC 5.1.3.1). Catalysed by ribulose-phosphate 3-epimerase: rpe (EF3118).
D-Fructose 6-phosphate <=> D-Fructose 1,6-bisphosphate. ATP + D-Fructose 6-phosphate <=> ADP + D-Fructose 1,6-bisphosphate (R00756, EC 2.7.1.11). Catalysed by 6-phosphofructokinase 1: pfk (EF1045).
D-Fructose 1,6-bisphosphate <=> Glycerone phosphate + D-Glyceraldehyde 3-phosphate (R01068, EC 4.1.2.13). Catalysed by fructose-bisphosphate aldolase, class II: fba (EF1167).
D-Glyceraldehyde 3-phosphate <=> Glycerone phosphate (R01015, EC 5.3.1.1). Catalysed by triosephosphate isomerase (TIM): tpiA (EF1962).
D-Glyceraldehyde 3-phosphate <=> 3-Phospho-D-glyceroyl phosphate. D-Glyceraldehyde 3-phosphate + Orthophosphate + NAD+ <=> 3-Phospho-D-glyceroyl phosphate + NADH + H+ (R01061, EC 1.2.1.12). Catalysed by glyceraldehyde 3-phosphate dehydrogenase (phosphorylating): gap-1 (EF1526), gap-2 (EF1964).
D-Ribose 5-phosphate <=> 5-Phospho-alpha-D-ribose 1-diphosphate. ATP + D-Ribose 5-phosphate <=> AMP + 5-Phospho-alpha-D-ribose 1-diphosphate (R01049, EC 2.7.6.1). Catalysed by ribose-phosphate pyrophosphokinase: prsA-1 (EF2073), prsA-2 (EF3163).
D-Ribose 5-phosphate <=> D-Ribulose 5-phosphate (R01056, EC 5.3.1.6). Catalysed by ribose 5-phosphate isomerase A: rpiA (EF0197).
D-Fructose 6-phosphate <=> D-Fructose 1,6-bisphosphate. D-Fructose 1,6-bisphosphate + H2O <=> D-Fructose 6-phosphate + Orthophosphate (R00762, EC 3.1.3.11). Catalysed by fructose-1,6-bisphosphatase III: EF1503.
2-Oxoadipate <=> Glutaryl-CoA. 2-Oxoadipate + CoA + NAD+ <=> Glutaryl-CoA + CO2 + NADH + H+ (R01933, EC 1.2.1.-). Catalysed by dihydrolipoyl dehydrogenase: lpdA, bkdD.
Deacetylcephalosporin C <=> Cephalosporin C. Cephalosporin C + H2O <=> Deacetylcephalosporin C + Acetate (R03062, EC 3.1.1.41). Catalysed by cephalosporin-C deacetylase: EF1236.
2,3,4,5-Tetrahydrodipicolinate <=> N-Acetyl-L-2-amino-6-oxopimelate. 2,3,4,5-Tetrahydrodipicolinate + Acetyl-CoA + H2O <=> N-Acetyl-L-2-amino-6-oxopimelate + CoA (R04364, EC 2.3.1.89). Catalysed by tetrahydrodipicolinate N-acetyltransferase: dapD (EF1133).
L-Arginine <=> L-Citrulline. L-Arginine + H2O <=> L-Citrulline + Ammonia (R00552, EC 3.5.3.6). Catalysed by arginine deiminase: arcA (EF0104).
Agmatine <=> N-Carbamoylputrescine. Agmatine + H2O <=> N-Carbamoylputrescine + Ammonia (R01416, EC 3.5.3.12). Catalysed by agmatine deiminase: EF0734.
Prephenate <=> 3-(4-Hydroxyphenyl)pyruvate. Prephenate + NAD+ <=> 3-(4-Hydroxyphenyl)pyruvate + CO2 + NADH + H+ (R01728, EC 1.3.1.12). Catalysed by prephenate dehydrogenase: EF1565.
D-Glucose 1-phosphate <=> alpha-D-Glucose 6-phosphate (R00959, EC 5.4.2.2). Catalysed by phosphoglucomutase: EF2425.
alpha-D-Glucose 6-phosphate <=> beta-D-Glucose 6-phosphate (R02739, EC 5.3.1.9). Catalysed by glucose-6-phosphate isomerase: pgi (EF1416).
beta-D-Glucose 6-phosphate <=> D-Glucono-1,5-lactone 6-phosphate. beta-D-Glucose 6-phosphate + NADP+ <=> D-Glucono-1,5-lactone 6-phosphate + NADPH + H+ (R02736, EC 1.1.1.363, 1.1.1.49). Catalysed by glucose-6-phosphate 1-dehydrogenase: zwf (EF1004).
D-Glucono-1,5-lactone 6-phosphate <=> 6-Phospho-D-gluconate. D-Glucono-1,5-lactone 6-phosphate + H2O <=> 6-Phospho-D-gluconate (R02035, EC 3.1.1.31). Catalysed by 6-phosphogluconolactonase: EF1918.
6-Phospho-D-gluconate <=> D-Ribulose 5-phosphate. 6-Phospho-D-gluconate + NADP+ <=> D-Ribulose 5-phosphate + CO2 + NADPH + H+ (R01528, EC 1.1.1.44). Catalysed by 6-phosphogluconate dehydrogenase: gnd (EF1049), EF3142.
6-Phospho-D-gluconate <=> D-Ribulose 5-phosphate. 6-Phospho-D-gluconate + NAD+ <=> D-Ribulose 5-phosphate + CO2 + NADH + H+ (R10221, EC 1.1.1.343). Catalysed by 6-phosphogluconate dehydrogenase: gnd, EF3142.
beta-D-Glucose 6-phosphate <=> D-Glucono-1,5-lactone 6-phosphate. beta-D-Glucose 6-phosphate + NAD+ <=> D-Glucono-1,5-lactone 6-phosphate + NADH + H+ (R10907, EC 1.1.1.363). Catalysed by glucose-6-phosphate 1-dehydrogenase: zwf.
alpha-D-Glucose 6-phosphate <=> beta-D-Fructose 6-phosphate (R02740, EC 5.3.1.9). Catalysed by glucose-6-phosphate isomerase: pgi.
alpha-D-Glucose 6-phosphate <=> D-Fructose 6-phosphate (R13199, EC 5.3.1.9). Catalysed by glucose-6-phosphate isomerase: pgi.
D-Glucose 1-phosphate <=> D-Glucose 6-phosphate (R08639, EC 5.4.2.2). Catalysed by phosphoglucomutase: EF2425.
D-Glucose 6-phosphate <=> D-Glucose. ATP + D-Glucose <=> ADP + D-Glucose 6-phosphate (R00299, EC 2.7.1.2). Catalysed by glucokinase: glcK (EF2788).
D-Gluconic acid <=> 6-Phospho-D-gluconate. ATP + D-Gluconic acid <=> ADP + 6-Phospho-D-gluconate (R01737, EC 2.7.1.12). Catalysed by gluconokinase: EF3235.
D-Glucose 6-phosphate <=> D-Fructose 6-phosphate (R00771, EC 5.3.1.9). Catalysed by glucose-6-phosphate isomerase: pgi.
1D-myo-Inositol 3-phosphate <=> myo-Inositol. 1D-myo-Inositol 3-phosphate + H2O <=> myo-Inositol + Orthophosphate (R01187, EC 3.1.3.25). Catalysed by myo-inositol-1(or 4)-monophosphatase: EF2461.
Starch <=> Maltose + Dextrin. Starch <=> Dextrin + Maltose (R02112, EC 3.2.1.133). Catalysed by cyclomaltodextrinase / maltogenic alpha-amylase / neopullulanase: EF1347.
Maltodextrin <=> Maltose. Maltodextrin + H2O <=> Maltose (R11262, EC 3.2.1.133). Catalysed by cyclomaltodextrinase / maltogenic alpha-amylase / neopullulanase: EF1347.
Fe-coproporphyrin III <=> Coproporphyrin III. Fe-coproporphyrin III + 2 H+ <=> Coproporphyrin III + Fe2+ (R11329, EC 4.99.1.9). Catalysed by protoporphyrin/coproporphyrin ferrochelatase: hemH.
AMP <=> ADP. ATP + AMP <=> 2 ADP (R00127, EC 2.7.4.3). Catalysed by adenylate kinase: adk (EF0228).
IMP <=> 1-(5'-Phosphoribosyl)-5-formamido-4-imidazolecarboxamide. IMP + H2O <=> 1-(5'-Phosphoribosyl)-5-formamido-4-imidazolecarboxamide (R01127, EC 3.5.4.10). Catalysed by phosphoribosylaminoimidazolecarboxamide formyltransferase / IMP cyclohydrolase: purH (EF1778).
IMP <=> Xanthosine 5'-phosphate. IMP + NAD+ + H2O <=> Xanthosine 5'-phosphate + NADH + H+ (R01130, EC 1.1.1.205). Catalysed by IMP dehydrogenase: guaB (EF3293).
Xanthosine 5'-phosphate <=> Xanthine. Xanthosine 5'-phosphate + Diphosphate <=> Xanthine + 5-Phospho-alpha-D-ribose 1-diphosphate (R02142, EC 2.4.2.22, 2.4.2.8). Catalysed by hypoxanthine phosphoribosyltransferase: hpt (EF0264); xanthine phosphoribosyltransferase: xpt (EF2365).
Xanthosine <=> Xanthine. Xanthosine + Orthophosphate <=> Xanthine + alpha-D-Ribose 1-phosphate (R02297, EC 2.4.2.1). Catalysed by purine-nucleoside phosphorylase: deoD-1 (EF0186); purine-nucleoside phosphorylase: deoD-2 (EF0187).
L-Asparagine <=> L-Aspartate. L-Asparagine + H2O <=> L-Aspartate + Ammonia (R00485, EC 3.5.1.1). Catalysed by L-asparaginase: EF1163.
(S)-Lactate <=> Pyruvate. (S)-Lactate + NAD+ <=> Pyruvate + NADH + H+ (R00703, EC 1.1.1.27). Catalysed by L-lactate dehydrogenase: ldh-1 (EF0255), ldh-2 (EF0641).
Ethanol <=> Acetaldehyde. Ethanol + NAD+ <=> Acetaldehyde + NADH + H+ (R00754, EC 1.1.1.1). Catalysed by acetaldehyde dehydrogenase / alcohol dehydrogenase: adhE (EF0900); alcohol dehydrogenase, propanol-preferring: EF1826.
5-Phosphoribosylamine <=> 5-Phospho-alpha-D-ribose 1-diphosphate. 5-Phosphoribosylamine + Diphosphate + L-Glutamate <=> L-Glutamine + 5-Phospho-alpha-D-ribose 1-diphosphate + H2O (R01072, EC 2.4.2.14). Catalysed by amidophosphoribosyltransferase: purF (EF1781).
L-Leucine <=> 4-Methyl-2-oxopentanoate. L-Leucine + 2-Oxoglutarate <=> 4-Methyl-2-oxopentanoate + L-Glutamate (R01090, EC 2.6.1.42). Catalysed by branched-chain amino acid aminotransferase: ilvE.
alpha-D-Glucose <=> beta-D-Glucose (R01602, EC 5.1.3.3). Catalysed by aldose 1-epimerase: EF0955, galM (EF1068).
beta-D-Glucose <=> beta-D-Glucose 6-phosphate. ATP + beta-D-Glucose <=> ADP + beta-D-Glucose 6-phosphate (R01600, EC 2.7.1.2). Catalysed by glucokinase: glcK.
Apo-[acyl-carrier protein] <=> Acyl-carrier protein. CoA + Apo-[acyl-carrier protein] <=> Adenosine 3',5'-bisphosphate + Acyl-carrier protein (R01625, EC 2.7.8.7). Catalysed by holo-[acyl-carrier protein] synthase: acpS (EF0848).
alpha-D-Glucose <=> alpha-D-Glucose 6-phosphate. ATP + alpha-D-Glucose <=> ADP + alpha-D-Glucose 6-phosphate (R01786, EC 2.7.1.2). Catalysed by glucokinase: glcK.
Prunasin <=> Mandelonitrile. Prunasin + H2O <=> Mandelonitrile + D-Glucose (R02558, EC 3.2.1.21). Catalysed by beta-glucosidase: EF1238.
N6-Acetyl-LL-2,6-diaminoheptanedioate <=> LL-2,6-Diaminoheptanedioate. N6-Acetyl-LL-2,6-diaminoheptanedioate + H2O <=> Acetate + LL-2,6-Diaminoheptanedioate (R02733, EC 3.5.1.47). Catalysed by N-acetyldiaminopimelate deacetylase: EF1134.
Prunasin <=> Amygdalin. Prunasin + D-Glucose <=> Amygdalin + H2O (R02985, EC 3.2.1.21). Catalysed by beta-glucosidase: EF1238.
Links (S)-2-Methylbutanoyl-CoA and CoA. (S)-2-Methylbutanoyl-CoA + Enzyme N6-(dihydrolipoyl)lysine <=> CoA + [Dihydrolipoyllysine-residue (2-methylpropanoyl)transferase] S-(2-methylbutanoyl)dihydrolipoyllysine (R03174, EC 2.3.1.168). Catalysed by 2-oxoisovalerate dehydrogenase E2 component (dihydrolipoyl transacylase): bkdC (EF1658).
5-Phosphoribosylamine <=> 5'-Phosphoribosylglycinamide. ATP + 5-Phosphoribosylamine + Glycine <=> ADP + Orthophosphate + 5'-Phosphoribosylglycinamide (R04144, EC 6.3.4.13). Catalysed by phosphoribosylamine---glycine ligase: purD (EF1777).
5'-Phosphoribosylglycinamide <=> 5'-Phosphoribosyl-N-formylglycinamide. 10-Formyltetrahydrofolate + 5'-Phosphoribosylglycinamide <=> Tetrahydrofolate + 5'-Phosphoribosyl-N-formylglycinamide (R04325, EC 2.1.2.2). Catalysed by phosphoribosylglycinamide formyltransferase 1: purN (EF1779).
5'-Phosphoribosyl-N-formylglycinamide <=> 2-(Formamido)-N1-(5'-phosphoribosyl)acetamidine. ATP + 5'-Phosphoribosyl-N-formylglycinamide + L-Glutamine + H2O <=> ADP + Orthophosphate + 2-(Formamido)-N1-(5'-phosphoribosyl)acetamidine + L-Glutamate (R04463, EC 6.3.5.3). Catalysed by phosphoribosylformylglycinamidine synthase subunit PurS: purS (EF1784); phosphoribosylformylglycinamidine synthase subunit PurQ / glutaminase: purQ; phosphoribosylformylglycinamidine synthase subunit PurL: purL (EF1782).
2-(Formamido)-N1-(5'-phosphoribosyl)acetamidine <=> Aminoimidazole ribotide. ATP + 2-(Formamido)-N1-(5'-phosphoribosyl)acetamidine <=> ADP + Orthophosphate + Aminoimidazole ribotide (R04208, EC 6.3.3.1). Catalysed by phosphoribosylformylglycinamidine cyclo-ligase: purM (EF1780).
Aminoimidazole ribotide <=> 5-Carboxyamino-1-(5-phospho-D-ribosyl)imidazole. ATP + Aminoimidazole ribotide + HCO3- <=> ADP + Orthophosphate + 5-Carboxyamino-1-(5-phospho-D-ribosyl)imidazole (R07404, EC 6.3.4.18). Catalysed by 5-(carboxyamino)imidazole ribonucleotide synthase: purK-1 (EF1786), purK-2 (EF2362).
5-Carboxyamino-1-(5-phospho-D-ribosyl)imidazole <=> 1-(5-Phospho-D-ribosyl)-5-amino-4-imidazolecarboxylate (R07405, EC 5.4.99.18). Catalysed by 5-(carboxyamino)imidazole ribonucleotide mutase: purE (EF1787).
1-(5-Phospho-D-ribosyl)-5-amino-4-imidazolecarboxylate <=> 1-(5'-Phosphoribosyl)-5-amino-4-(N-succinocarboxamide)-imidazole. ATP + 1-(5-Phospho-D-ribosyl)-5-amino-4-imidazolecarboxylate + L-Aspartate <=> ADP + Orthophosphate + 1-(5'-Phosphoribosyl)-5-amino-4-(N-succinocarboxamide)-imidazole (R04591, EC 6.3.2.6). Catalysed by phosphoribosylaminoimidazole-succinocarboxamide synthase: purC (EF1785).
1-(5'-Phosphoribosyl)-5-amino-4-(N-succinocarboxamide)-imidazole <=> 1-(5'-Phosphoribosyl)-5-amino-4-imidazolecarboxamide. 1-(5'-Phosphoribosyl)-5-amino-4-(N-succinocarboxamide)-imidazole <=> Fumarate + 1-(5'-Phosphoribosyl)-5-amino-4-imidazolecarboxamide (R04559, EC 4.3.2.2). Catalysed by adenylosuccinate lyase: purB (EF2361).
1-(5'-Phosphoribosyl)-5-amino-4-imidazolecarboxamide <=> 1-(5'-Phosphoribosyl)-5-formamido-4-imidazolecarboxamide. 10-Formyltetrahydrofolate + 1-(5'-Phosphoribosyl)-5-amino-4-imidazolecarboxamide <=> Tetrahydrofolate + 1-(5'-Phosphoribosyl)-5-formamido-4-imidazolecarboxamide (R04560, EC 2.1.2.3). Catalysed by phosphoribosylaminoimidazolecarboxamide formyltransferase / IMP cyclohydrolase: purH.
N6-Acetyl-LL-2,6-diaminoheptanedioate <=> N-Acetyl-L-2-amino-6-oxopimelate. N6-Acetyl-LL-2,6-diaminoheptanedioate + 2-Oxoglutarate <=> N-Acetyl-L-2-amino-6-oxopimelate + L-Glutamate (R04467, EC 2.6.1.-). Catalysed by aminotransferase: EF1706.
Links Sinigrin and Sinigrin-6-phosphate. Sinigrin + Protein N(pi)-phospho-L-histidine <=> Sinigrin-6-phosphate + Protein histidine (R13791, EC 2.7.1.-). Catalysed by beta-glucoside PTS system EIICBA component: EF0270, EF2598.
UDP-glucose <=> D-Glucose 1-phosphate. UTP + D-Glucose 1-phosphate <=> Diphosphate + UDP-glucose (R00289, EC 2.7.7.9). Catalysed by UTP--glucose-1-phosphate uridylyltransferase: galU (EF1746).
D-Fructose <=> D-Fructose 6-phosphate. ATP + D-Fructose <=> ADP + D-Fructose 6-phosphate (R00760, EC 2.7.1.4). Catalysed by fructokinase: cscK (EF1179).
Sucrose <=> D-Fructose. Sucrose + H2O <=> D-Fructose + D-Glucose (R00801, EC 3.2.1.20, 3.2.1.26). Catalysed by alpha-glucosidase: EF1349, EF1602; beta-fructofuranosidase: scrB-1 (EF1603), scrB-2 (EFA0069).
(S)-3-Methyl-2-oxopentanoic acid + Enzyme N6-(lipoyl)lysine <=> [Dihydrolipoyllysine-residue (2-methylpropanoyl)transferase] S-(2-methylbutanoyl)dihydrolipoyllysine + CO2 (R04225, EC 1.2.4.4). Catalysed by 2-oxoisovalerate dehydrogenase E1 component subunit alpha: bkdA (EF1660); 2-oxoisovalerate dehydrogenase E1 component subunit beta: bkdB (EF1659).
Enzyme N6-(dihydrolipoyl)lysine + NAD+ <=> Enzyme N6-(lipoyl)lysine + NADH + H+ (R07618, EC 1.8.1.4). Catalysed by dihydrolipoyl dehydrogenase: lpdA, bkdD.
Sinigrin-6-phosphate + H2O <=> Allyl isothiocyanate + Sulfate + D-Glucose 6-phosphate (R13792, EC 3.2.1.86). Catalysed by 6-phospho-beta-glucosidase: EF0271, EF0272, EF0291, EF1020, EF1243, EF1606, EF2597.

Other genes on the map
ppdK (EF1024): pyruvate phosphate dikinase [K01006; EC 2.7.9.1]
plsX (EF3112): fatty acid/phospholipid synthesis protein PlsX [K03621; EC 2.3.1.274]

Modules complete in this genome
Cysteine biosynthesis, serine => cysteine (M00021)
C10-C20 isoprenoid biosynthesis, bacteria (M00364)
Pantothenate biosynthesis, valine/L-aspartate => pantothenate (M00119)
Threonine biosynthesis, aspartate => homoserine => threonine (M00018)
dTDP-L-Rha biosynthesis, Glc-1P => dTDP-L-Rha (M00793)

Related pathways
Glycolysis / Gluconeogenesis; Citrate cycle (TCA cycle); Pentose phosphate pathway; Ascorbate and aldarate metabolism; Mycolic acid biosynthesis; Ubiquinone and other terpenoid-quinone biosynthesis; Arginine biosynthesis; Purine metabolism; Alanine, aspartate and glutamate metabolism; Glycine, serine and threonine metabolism; Monobactam biosynthesis; Cysteine and methionine metabolism; Valine, leucine and isoleucine degradation; Valine, leucine and isoleucine biosynthesis; Lysine biosynthesis; Penicillin and cephalosporin biosynthesis; Carbapenem biosynthesis; Tryptophan metabolism; Phenylalanine, tyrosine and tryptophan biosynthesis; Cyanoamino acid metabolism; Starch and sucrose metabolism; Streptomycin biosynthesis; Polyketide sugar unit biosynthesis; Acarbose and validamycin biosynthesis; Glycerophospholipid metabolism; Glyoxylate and dicarboxylate metabolism; Butanoate metabolism; Riboflavin metabolism; Pantothenate and CoA biosynthesis; Porphyrin metabolism; Terpenoid backbone biosynthesis; Biosynthesis of various plant secondary metabolites
